Pentose and glucuronate interconversions in Staphylococcus epidermidis NIHLM015
Subsystem of AGORA2 Staphylococcus epidermidis NIHLM015, a genome-scale metabolic model of Staphylococcus epidermidis NIHLM015, version 2.01. It holds 11 reactions and 16 genes.

1. D-Arabinonate hydro-lyase
   D-Arabinonate ⇌ 2-Dehydro-3-deoxy-D-xylonate + H2O  (cytosol)
   Genes: WP_002499351.1

2. L-arabinitol:NADP oxidoreductase, EC 1.1.1.21
   L-arabinitol + NADP+ ⇌ L-arabinose + H+ + NADPH  (cytosol)
   Genes: HMPREF9978_RS10555 or HMPREF9978_RS05840

3. L-arabinose isomerase, EC 5.3.1.4
   L-arabinose ⇌ L-Ribulose  (cytosol)
   Genes: WP_002447815.1 or HMPREF9978_RS01935 or WP_002490850.1

4. 2-dehydro-3-deoxygluconokinase, EC 2.7.1.178, 2.7.1.45
   2-Dehydro-3-deoxy-D-gluconate + ATP → 2-Dehydro-3-deoxy-D-gluconate 6-phosphate + ADP + H+  (cytosol)
   Genes: HMPREF9978_RS04660

5. D ribose aldose ketose isomerase
   D-ribose ⇌ D-ribulose  (cytosol)
   Genes: HMPREF9978_RS07710 or WP_002491337.1

6. GDP-L-galactose phosphorylase
   phosphate + GDP-L-galactose ⇌ D-galactopyranose 1-phosphate + GDP + H+  (cytosol)
   Genes: WP_002490958.1

7. L-Galactono-1,4-lactone:oxygen 3-oxidoreductase
   L-Galactono-1,4-lactone + O2 ⇌ L-ascorbate + Hydrogen peroxide + H+  (cytosol)
   Genes: WP_002486326.1

8. D-Galactono-1,4-lactone hydroxyacylhydrolase
   gamma-D-Galactonolactone + H2O ⇌ D-Galactonate + H+  (cytosol)
   Genes: WP_002490933.1

9. ATP:D-galacturonate 1-phosphotransferase
   ATP + D-Galacturonate ⇌ ADP + D-Galacturonate 1-phosphate  (cytosol)
   Genes: WP_002446596.1

10. L-ribulose-5-phosphate 3-epimerase, EC 5.1.3.22, 5.-.-.-
   L-Ribulose 5-phosphate ⇌ L-Xylulose 5-phosphate  (cytosol)
   Genes: 979216.3.626_38.peg

11. xylose isomerase, EC 5.3.1.5
   aldehydo-D-xylose ⇌ D-xylulose  (cytosol)
   Genes: EQW00_RS09345 [WP_001831993.1] or HMPREF9978_RS09725

Genes: WP_002499351.1, HMPREF9978_RS10555, HMPREF9978_RS05840, WP_002447815.1, HMPREF9978_RS01935, WP_002490850.1, HMPREF9978_RS04660, HMPREF9978_RS07710, WP_002491337.1, WP_002490958.1, WP_002486326.1, WP_002490933.1, WP_002446596.1, 979216.3.626_38.peg, EQW00_RS09345, HMPREF9978_RS09725